E_coli_KTE31_388739.3_gf_NN (MGXlab/DNNGIOR): Reactions with no subsystem (part 2 of 2)
Organism: an organism or community that the file does not name
275 reactions.

130. Phosphatidylglycerol synthase (n-C14:0) (rxn09109_c0), EC 2.7.8.5
   Glycerol-3-phosphate + CDP-1,2-ditetradecanoylglycerol → CMP + Phosphatidylglycerophosphate ditetradecanoyl  (cytosol)

131. phosphatidylglycerol phosphate phosphatase (n-C14:0) (rxn09102_c0), EC 3.1.3.27
   Phosphatidylglycerophosphate ditetradecanoyl + H2O → Phosphatidylglycerol ditetradecanoyl + Phosphate + H+  (cytosol)

132. Phospholipase A1 (phosphatidylglycerol, n-C14:0) (periplasm) (rxn09138_c0), EC 3.1.1.32
   Phosphatidylglycerol ditetradecanoyl + H2O → 2-Acyl-sn-glycero-3-phosphoglycerol tetradecanoyl + H+ + Myristic acid  (cytosol)

133. Phosphatidylglycerol synthase (n-C12:0) (rxn09108_c0), EC 2.7.8.5
   CDP-1,2-didodecanoylglycerol + Glycerol-3-phosphate ⇌ CMP + Phosphatidylglycerophosphate didodecanoyl  (cytosol)

134. phosphatidylglycerol phosphate phosphatase (n-C14:0) (rxn09101_c0), EC 3.1.3.27
   Phosphatidylglycerophosphate didodecanoyl + H2O → Phosphatidylglycerol didodecanoyl + Phosphate + H+  (cytosol)

135. fatty-acid--CoA ligase (hexadecenoate), peroxisomal (rxn09450_c0)
   ATP + CoA + hexadecenoate → Hexadecenoyl-CoA + PPi + AMP  (cytosol)

136. acyl-[acyl-carrier-protein] synthetase  (n-C16:1) (rxn08017_c0), EC 6.2.1.20
   ATP + ACP + hexadecenoate → Hexadecenoyl-ACP + PPi + AMP + 2 H+  (cytosol)

137. isoheptadecanoyl-CDPdiacylglycerol-serine O-phosphatidyltransferase (rxn10226_c0), EC 2.7.8.8
   L-Serine + CDP-1,2-diisoheptadecanoylglycerol ⇌ CMP + 2 H+ + Diisoheptadecanoylphosphatidylserine  (cytosol)

138. isoheptadecanoyl-phosphatidylserine decarboxylase (rxn10232_c0), EC 4.1.1.65
   Diisoheptadecanoylphosphatidylserine + 2 H+ → Diisoheptadecanoylphosphatidylethanolamine + CO2  (cytosol)

139. Phosphatidylserine syntase (n-C18:0) (rxn09210_c0), EC 2.7.8.8
   L-Serine + CDP-1,2-dioctadecanoylglycerol → CMP + 2 H+ + phosphatidylserine dioctadecanoyl  (cytosol)

140. Phosphatidylserine decarboxylase (n-C18:0) (rxn09202_c0), EC 4.1.1.65
   phosphatidylserine dioctadecanoyl + 2 H+ → phosphatidylethanolamine dioctadecanoyl + CO2  (cytosol)

141. Lysophospholipase L2 (2-acylglycerophosphoethanolamine, n-C14:1) (rxn08840_c0), EC 3.1.1.5
   2-Acyl-sn-glycero-3-phosphoethanolamine tetradec-7-enoyl + H2O → Glycerophosphoethanolamine + H+ + tetradecenoate  (cytosol)

142. dTDP-6-deoxy-L-mannose:NADP+ 4-oxidoreductase (rxn03269_c0), EC 1.1.1.133
   GDP-L-rhamnose + NADP ⇌ GDP-4-oxo-L-rhamnose + NADPH + H+  (cytosol)

143. teichuronic acid (n=45), unlinked, GalNAc-GlcA repeated (rxn09996_c0)
   45 UDP-N-acetyl-D-galactosamine + 45 UDPglucuronate ⇌ teichuronic acid (GlcA + GalNac, 45 repeating unit) + 45 UDP + 45 UMP  (cytosol)

144. ATP:D-fructose 6-phosphotransferase (rxn00547_c0), EC 2.7.1.1, 2.7.1.4
   D-Fructose + ATP → D-fructose-6-phosphate + ADP + H+  (cytosol)

145. D-Mannose-6-phosphate ketol-isomerase (rxn00559_c0), EC 5.3.1.8
   D-mannose-6-phosphate ⇌ D-fructose-6-phosphate  (cytosol)

146. D-Glucose-6-phosphate ketol-isomerase (rxn00558_c0), EC 5.3.1.9
   D-glucose-6-phosphate ⇌ D-fructose-6-phosphate  (cytosol)

147. murein D,D-carboxypeptidase (murein5px4p) (periplasm) (rxn08890_c0), EC 3.4.16.4
   two disacharide linked murein units, pentapeptide crosslinked tetrapeptide (A2pm->D-ala) (middle of chain) + H2O ⇌ two disacharide linked murein units, tetrapeptide corsslinked tetrapeptide (A2pm->D-ala) (middle of chain) + D-Alanine  (cytosol)

148. murein D,D-carboxypeptidase (murein5p4p) (periplasm) (rxn08893_c0), EC 3.4.16.4
   two linked disacharide pentapeptide and tetrapeptide murein units (uncrosslinked, middle of chain) + H2O ⇌ two linked disacharide tetrapeptide murein units (uncrosslinked, middle of chain) + D-Alanine  (cytosol)

149. 4-methyl-trans-hex-2-enoyl-ACP:NAD+ oxidoreductase (A-specific) (rxn05433_c0), EC 1.3.1.0
   4-methyl-trans-hex-2-enoyl-ACP + NADH + H+ → 4-methyl-hexanoyl-ACP + NAD  (cytosol)

150. 6-methyl-3-oxo-heptanoyl-ACP:NADP+ oxidoreductase (rxn05414_c0), EC 1.1.1.0
   6-methyl-3-oxo-heptanoyl-ACP + NADPH + H+ ⇌ 6-methyl-3-hydroxy-heptanoyl-ACP + NADP  (cytosol)

151. fatty-acid-CoA thioesterase (tetradecenoate) (rxn08442_c0)
   Tetradecenoyl-CoA + H2O → CoA + 2 H+ + tetradecenoate  (cytosol)

152. FACOAL150(ISO) (rxn05249_c0), EC 6.2.1.3
   fa3 + ATP + CoA → fa3coa + PPi + AMP  (cytosol)

153. rxn04133 (rxn04133_c0)
   5-Hydroxyisourate + H2O → Allantoin + CO2 + H+  (cytosol)

154. 15-methyl-trans-hexa-dec-2-enoyl-ACP:NAD+ oxidoreductase (A-specific) (rxn05444_c0), EC 1.3.1.0
   15-methyl-trans-hexa-dec-2-enoyl-ACP + NADH + H+ → 15-methyl-hexa-decanoyl-ACP + NAD  (cytosol)

155. rxn04132 (rxn04132_c0)
   H2O + 5-Hydroxyisourate → (R)-Allantoin + CO2 + H+  (cytosol)

156. aminopeptidase (rxn12638_c0)
   gly-pro-L + H2O → L-Proline + Glycine  (cytosol)

157. 15-methyl-3-oxo-hexa-decanoyl-ACP:NADP+ oxidoreductase (rxn05405_c0), EC 1.1.1.0
   15-methyl-3-oxo-hexa-decanoyl-ACP + NADPH + H+ ⇌ 15-methyl-3-hydroxy-hexa-decanoyl-ACP + NADP  (cytosol)

158. 7-methyl-3-oxo-octanoyl-ACP:NADP+ oxidoreductase (rxn05389_c0), EC 1.1.1.0
   7-methyl-3-oxo-octanoyl-ACP + NADPH + H+ ⇌ 7-methyl-3-hydroxy-octanoyl-ACP + NADP  (cytosol)

159. 7-methyl-3-hydroxy-octanoyl-ACP hydro-lyase (rxn05390_c0), EC 4.2.1.0
   7-methyl-3-hydroxy-octanoyl-ACP ⇌ 7-methyl-trans-oct-2-enoyl-ACP + H2O  (cytosol)

160. NG,NG-Dimethyl-L-arginine dimethylamidohydrolase (rxn01819_c0), EC 3.5.3.18
   NG,NG-Dimethyl-L-arginine + H2O → (CH3)2NH + Citrulline  (cytosol)

161. 14-methyl-trans-pentadec-2-enoyl-ACP:NAD+ oxidoreductase (A-specific) (rxn05450_c0), EC 1.3.1.0
   14-methyl-trans-pentadec-2-enoyl-ACP + NADH + H+ → 14-methyl-pentadecanoyl-ACP + NAD  (cytosol)

162. 4-methyl-3-oxo-pentanoyl-ACP:NADP+ oxidoreductase (rxn05410_c0), EC 1.1.1.0
   4-methyl-3-oxo-pentanoyl-ACP + NADPH + H+ ⇌ 4-methyl-3-hydroxy-pentanoyl-ACP + NADP  (cytosol)

163. phosphatidylglycerol phosphate phosphatase (n-C18:0) (rxn09106_c0), EC 3.1.3.27
   Phosphatidylglycerophosphate dioctadecanoyl + H2O → Phosphatidylglycerol dioctadecanoyl + Phosphate + H+  (cytosol)

164. 4-methyl-3-oxo-hexanoyl-ACP:NADP+ oxidoreductase (rxn05360_c0), EC 1.1.1.0
   4-methyl-3-oxo-hexanoyl-ACP + NADPH + H+ ⇌ 4-methyl-3-hydroxy-hexanoyl-ACP + NADP  (cytosol)

165. ATP:polyphosphate phosphotransferase (rxn00104_c0), EC 2.7.4.1
   ATP + PPi ⇌ Triphosphate + ADP  (cytosol)

166. rxn42230_c0, EC 2.5.1.17
   Reduced-Flavoproteins + 2 Cbi(II) + 2 ATP ⇌ Oxidized-Flavoproteins + 3 H+ + 2 Triphosphate + 2 Adenosyl cobinamide  (cytosol)

167. adenylate kinase (Inorganic triphosphate) (rxn10052_c0)
   AMP + H+ + Triphosphate ⇌ ADP + PPi  (cytosol)

168. 4-methyl-trans-pent-2-enoyl-ACP:NAD+ oxidoreductase (A-specific) (rxn05445_c0), EC 1.3.1.0
   4-methyl-trans-pent-2-enoyl-ACP + NADH + H+ → 4-methyl-pentanoyl-ACP + NAD  (cytosol)

169. enterobactin Fe(III) binding (spontaneous) (rxn08502_e0)
   Enterobactin + fe3 → Fe-enterochlin  (extracellular space)

170. Ferrocytochrome-c:oxygen oxidoreductase (rxn00058_c0), EC 1.7.2.1, 1.9.3.1
   4 Cytochrome c2+ + O2 + 4 H+ → 4 Cytochrome c3+ + 2 H2O  (cytosol)

171. Ferrocytochrome-c:hydrogen-peroxide oxidoreductase (rxn00014_c0), EC 1.11.1.5
   H2O2 + 2 H+ + 2 Cytochrome c2+ ⇌ 2 H2O + 2 Cytochrome c3+  (cytosol)

172. 3-Hydroxy-2-methylpropanoate:NAD+ oxidoreductase (rxn01480_c0), EC 1.1.1.31
   3-Hydroxyisobutyrate + NAD ⇌ 3-Oxo-2-methylpropanoate + NADH + H+  (cytosol)

173. 2-Methyl-3-oxopropanoate:NAD+ oxidoreductase (CoA-propanoylating) (rxn00671_c0), EC 1.2.1.27
   3-Oxo-2-methylpropanoate + NAD + CoA ⇌ Propionyl-CoA + NADH + CO2  (cytosol)

174. rxn43310_c0, EC 1.8.3.3
   O2 + 2 GSH ⇌ H2O2  (cytosol)

175. N-Acetyl-D-glucosamine(anhydrous)N-Acetylmuramyl-tetrapeptide amidase (rxn08076_c0)
   N-Acetyl-D-glucosamine(anhydrous)N-Acetylmuramyl-tetrapeptide + H2O ⇌ N-Acetyl-D-glucosamine(anhydrous)N-Acetylmuramic acid + L-alanine-D-glutamate-meso-2,6-diaminoheptanedioate-D-alanine  (cytosol)

176. anhydrous-N-Acetylmuramyl-tetrapeptide amidase (rxn08124_c0)
   1,6-anhydrous-N-Acetylmuramyl-tetrapeptide + H2O ⇌ L-alanine-D-glutamate-meso-2,6-diaminoheptanedioate-D-alanine + 1,6-anhydrous-N-Acetylmuramate  (cytosol)

177. 1,6-anhydrous-N-Acetylmuramate kinase (rxn08136_c0)
   1,6-anhydrous-N-Acetylmuramate + H2O + ATP → MurNAc 6-phosphate + ADP  (cytosol)

178. anhydrous-N-Acetylmuramyl-tripeptide amidase (rxn08123_c0)
   1,6-anhydrous-N-Acetylmuramyl-tripeptide + H2O ⇌ L-alanine-D-glutamate-meso-2,6-diaminoheptanedioate + 1,6-anhydrous-N-Acetylmuramate  (cytosol)

179. N-Acetyl-D-glucosamine(anhydrous)N-Acetylmuramyl-tripeptide amidase (rxn08073_c0)
   N-Acetyl-D-glucosamine(anhydrous)N-Acetylmuramyl-tripeptide + H2O ⇌ L-alanine-D-glutamate-meso-2,6-diaminoheptanedioate + N-Acetyl-D-glucosamine(anhydrous)N-Acetylmuramic acid  (cytosol)

180. Lysophospholipase L2 (2-acylglycerophosphoglycerol, n-C14:1) (rxn08847_c0), EC 3.1.1.5
   2-Acyl-sn-glycero-3-phosphoglycerol tetradec-7-enoyl + H2O → H+ + Glycerophosphoglycerol + tetradecenoate  (cytosol)

181. FACOAL160(ISO) (rxn05250_c0), EC 6.2.1.3
   fa6 + ATP + CoA → fa6coa + AMP + PPi  (cytosol)

182. 6-methyl-3-oxo-octanoyl-ACP:NADP+ oxidoreductase (rxn05364_c0), EC 1.1.1.0
   6-methyl-3-oxo-octanoyl-ACP + NADPH + H+ ⇌ NADP + 6-methyl-3-hydroxy-octanoyl-ACP  (cytosol)

183. 6-methyl-3-hydroxy-octanoyl-ACP hydro-lyase (rxn05365_c0), EC 4.2.1.0
   6-methyl-3-hydroxy-octanoyl-ACP ⇌ H2O + 6-methyl-trans-oct-2-enoyl-ACP  (cytosol)

184. 6-methyl-trans-oct-2-enoyl-ACP:NAD+ oxidoreductase (A-specific) (rxn05434_c0), EC 1.3.1.0
   6-methyl-trans-oct-2-enoyl-ACP + NADH + H+ → 6-methyl-octanoyl-ACP + NAD  (cytosol)

185. 8-methyl-3-oxo-nonanoyl-ACP:NADP+ oxidoreductase (rxn05418_c0), EC 1.1.1.0
   8-methyl-3-oxo-nonanoyl-ACP + NADPH + H+ ⇌ 8-methyl-3-hydroxy-nonanoyl-ACP + NADP  (cytosol)

186. 3-hydroxyacyl-[acyl-carrier-protein] dehydratase (n-C4:0) (rxn07981_c0), EC 4.2.1.58
   (R)-3-Hydroxyacyl-[acyl-carrier protein] ⇌ But-2-enoyl-[acyl-carrier protein] + H2O  (cytosol)

187. 9-methyl-3-hydroxy-decanoyl-ACP hydro-lyase (rxn05394_c0), EC 4.2.1.0
   9-methyl-3-hydroxy-decanoyl-ACP ⇌ 9-methyl-trans-dec-2-enoyl-ACP + H2O  (cytosol)

188. 9-methyl-trans-dec-2-enoyl-ACP:NAD+ oxidoreductase (A-specific) (rxn05441_c0), EC 1.3.1.0
   NADH + H+ + 9-methyl-trans-dec-2-enoyl-ACP → 9-methyl-decanoyl-ACP + NAD  (cytosol)

189. ADP Glucose Pyrophosphorylase (rxn33894_c0), EC 2.7.7.27
   50 ATP + 50 Glucose-1-phosphate ⇌ 50 ADP + 50 PPi + Starch  (cytosol)

190. [matodextrin has been excluded, C unbalanced]beta-amylase (BMY1) / 1,4-alpha-D-glucan maltohydrolase (rxn34305_c0), EC 3.2.1.2
   Starch + H2O ⇌ Maltose  (cytosol)

191. 1,4-alpha-D-Glucan:1,4-alpha-D-glucan 4-alpha-D-glycosyltransferase (rxn06881_c0), EC 2.4.1.25
   5 D-Glucose + Amylose ⇌ H2O + 5 Maltose  (cytosol)

192. 14-methyl-3-oxo-hexa-decanoyl-ACP:NADP+ oxidoreductase (rxn05380_c0), EC 1.1.1.0
   14-methyl-3-oxo-hexa-decanoyl-ACP + NADPH + H+ ⇌ NADP + 14-methyl-3-hydroxy-hexa-decanoyl-ACP  (cytosol)

193. 14-methyl-3-hydroxy-hexa-decanoyl-ACP hydro-lyase (rxn05381_c0), EC 4.2.1.0
   14-methyl-3-hydroxy-hexa-decanoyl-ACP ⇌ 14-methyl-trans-hexa-dec-2-enoyl-ACP + H2O  (cytosol)

194. 14-methyl-trans-hexa-dec-2-enoyl-ACP:NAD+ oxidoreductase (A-specific) (rxn05438_c0), EC 1.3.1.0
   14-methyl-trans-hexa-dec-2-enoyl-ACP + NADH + H+ → 14-methyl-hexa-decanoyl-ACP + NAD  (cytosol)

195. Nitrogen:(NAD) oxidoreductase (N2O-forming) (rxn11937_c0), EC 1.7.99.6
   N2 + H2O + NAD → Nitrous oxide + NADH + H+  (cytosol)

196. Adenosine 3',5'-bisphosphate 3'(2')-phosphohydrolase (rxn00137_c0), EC 3.1.3.7
   H2O + Adenosine 3-5-bisphosphate ⇌ Phosphate + AMP  (cytosol)

197. ATP:L-methione S-adenosyltransferase (rxn03264_c0), EC 2.5.1.6
   Selenomethionine + H2O + ATP → Se-Adenosylselenomethionine + Phosphate + PPi + H+  (cytosol)

198. 10-methyl-trans-undec-2-enoyl-ACP:NAD+ oxidoreductase (A-specific) (rxn05448_c0), EC 1.3.1.0
   10-methyl-trans-undec-2-enoyl-ACP + NADH + H+ → 10-methyl-undecanoyl-ACP + NAD  (cytosol)

199. 3-Oxooctodecanoyl-ACP:malonyl-[acyl-carrier-protein] C-acyltransferase (decarboxylating) (rxn05460_c0), EC 2.3.1.0
   hexadecanoyl-acp + Malonyl-acyl-carrierprotein- → 3-Oxooctodecanoyl-ACP + CO2 + ACP  (cytosol)

200. rxn45246_c0
   strcoa + 6 NADPH + 9 H+ + 3 D-methylmalonyl-CoA + ACP ⇌ 3 H2O + 6 NADP + 4 CoA + 3 CO2  (cytosol)

201. tetradecanoyl-ACP:[acyl-carrier-protein] transferase (rxn05457_c0)
   Myristoyl-ACP + CoA ⇌ Myristoyl-CoA + ACP  (cytosol)

202. fatty-acid-CoA thioesterase (tetradecanoate) (rxn08441_c0), EC 3.1.2.2
   H2O + Myristoyl-CoA → CoA + H+ + Myristic acid  (cytosol)

203. stearyl-ACP:[acyl-carrier-protein] transferase (rxn05459_c0), EC 2.3.1.3
   Octodecanoyl-ACP + CoA + H+ ⇌ strcoa + ACP  (cytosol)

204. stearoyl-1-acylglycerol-3-phosphate O-acyltransferase (rxn10213_c0), EC 2.3.1.51
   H+ + strcoa + 1-octadecanoyl-sn-glycerol 3-phosphate ⇌ CoA + 1,2-dioctadecanoyl-sn-glycerol 3-phosphate  (cytosol)

205. CDP-diacylglycerol synthetase (n-C18:0) (rxn08311_c0), EC 2.7.7.41
   1,2-dioctadecanoyl-sn-glycerol 3-phosphate + CTP → CDP-1,2-dioctadecanoylglycerol + PPi + H+  (cytosol)

206. 3-Hydroxyoctodecanoyl-ACP:NADP+ oxidoreductase (rxn05461_c0), EC 1.1.1.0
   NADPH + H+ + 3-Oxooctodecanoyl-ACP ⇌ NADP + 3-Hydroxyoctodecanoyl-ACP  (cytosol)

207. trans-Octodec-2-enoyl-ACP hydro-lyase (rxn05462_c0), EC 4.2.1.0
   3-Hydroxyoctodecanoyl-ACP ⇌ trans-Octodec-2-enoyl-ACP + H2O  (cytosol)

208. Phosphatidylserine decarboxylase (n-C12:0) (rxn09197_c0), EC 4.1.1.65
   phosphatidylserine didodecanoyl + 2 H+ → phosphatidylethanolamine didodecanoyl + CO2  (cytosol)

209. 3-hydroxyacyl-[acyl-carrier-protein] dehydratase (n-C18:0) (rxn07979_c0), EC 4.2.1.61
   R-3-Hydroxyoctadecanoyl-acyl-carrierprotein- ⇌ trans-octadec-2-enoyl-[acyl-carrier protein] + H2O  (cytosol)

210. Acetamide amidohydrolase (rxn00231_c0), EC 3.5.1.4
   Acetamide + H2O → NH3 + Acetate  (cytosol)

211. Dihydrolipoamide:NAD+ oxidoreductase (rxn01241_c0), EC 1.8.1.4
   NAD + Dihydrolipoamide ⇌ NADH + H+ + Lipoamide  (cytosol)

212. 12-methyl-3-oxo-tetra-decanoyl-ACP:NADP+ oxidoreductase (rxn05376_c0), EC 1.1.1.0
   12-methyl-3-oxo-tetra-decanoyl-ACP + NADPH + H+ ⇌ NADP + 12-methyl-3-hydroxy-tetra-decanoyl-ACP  (cytosol)

213. 12-methyl-3-hydroxy-tetra-decanoyl-ACP hydro-lyase (rxn05377_c0), EC 4.2.1.0
   12-methyl-3-hydroxy-tetra-decanoyl-ACP ⇌ 12-methyl-trans-tetra-dec-2-enoyl-ACP + H2O  (cytosol)

214. 12-methyl-trans-tetra-dec-2-enoyl-ACP:NAD+ oxidoreductase (A-specific) (rxn05437_c0), EC 1.3.1.0
   12-methyl-trans-tetra-dec-2-enoyl-ACP + NADH + H+ → 12-methyl-tetra-decanoyl-ACP + NAD  (cytosol)

215. nitric oxide, NAD(P)H2:oxygen oxidoreductase (rxn03990_c0), EC 1.14.12.17
   2 NO + NADH + 2 O2 → 2 Nitrate + NAD + H+  (cytosol)

216. Lysophospholipase L1 (2-acylglycerophosphoethanolamine, n-C18:0) (periplasm) (rxn08808_c0), EC 3.1.1.5
   L-2-Lysophosphatidylethanolamine + H2O + H+ → Glycerophosphoethanolamine + ocdca  (cytosol)

217. succinate dehyrdogenase (rxn10126_c0)
   FADH2 + Ubiquinone-8 → FAD + Ubiquinol-8 + H+  (cytosol)

218. 8-methyl-trans-non-2-enoyl-ACP:NAD+ oxidoreductase (A-specific) (rxn05447_c0), EC 1.3.1.0
   8-methyl-trans-non-2-enoyl-ACP + NADH + H+ → 8-methyl-nonanoyl-ACP + NAD  (cytosol)

219. mycothiol:NAD(P)+ oxidoreductase (rxn07095_c0), EC 1.8.1.15
   2 NAD ⇌ NADH + H+  (cytosol)

220. 8-methyl-3-oxo-decanoyl-ACP:NADP+ oxidoreductase (rxn05368_c0), EC 1.1.1.0
   8-methyl-3-oxo-decanoyl-ACP + NADPH + H+ ⇌ 8-methyl-3-hydroxy-decanoyl-ACP + NADP  (cytosol)

221. 8-methyl-3-hydroxy-decanoyl-ACP hydro-lyase (rxn05369_c0), EC 4.2.1.0
   8-methyl-3-hydroxy-decanoyl-ACP ⇌ 8-methyl-trans-dec-2-enoyl-ACP + H2O  (cytosol)

222. 8-methyl-trans-dec-2-enoyl-ACP:NAD+ oxidoreductase (A-specific) (rxn05435_c0), EC 1.3.1.0
   8-methyl-trans-dec-2-enoyl-ACP + NADH + H+ → 8-methyl-decanoyl-ACP + NAD  (cytosol)

223. 13-methyl-3-oxo-tetra-decanoyl-ACP:NADP+ oxidoreductase (rxn05401_c0), EC 1.1.1.0
   13-methyl-3-oxo-tetra-decanoyl-ACP + NADPH + H+ ⇌ 13-methyl-3-hydroxy-tetra-decanoyl-ACP + NADP  (cytosol)

224. 13-methyl-3-hydroxy-tetra-decanoyl-ACP hydro-lyase (rxn05402_c0), EC 4.2.1.0
   13-methyl-3-hydroxy-tetra-decanoyl-ACP ⇌ 13-methyl-trans-tetra-dec-2-enoyl-ACP + H2O  (cytosol)

225. 10-methyl-3-oxo-dodecanoyl-ACP:NADP+ oxidoreductase (rxn05372_c0), EC 1.1.1.0
   10-methyl-3-oxo-dodecanoyl-ACP + NADPH + H+ ⇌ NADP + 10-methyl-3-hydroxy-dodecanoyl-ACP  (cytosol)

226. 10-methyl-3-hydroxy-dodecanoyl-ACP hydro-lyase (rxn05373_c0), EC 4.2.1.0
   10-methyl-3-hydroxy-dodecanoyl-ACP ⇌ 10-methyl-trans-dodec-2-enoyl-ACP + H2O  (cytosol)

227. 10-methyl-trans-dodec-2-enoyl-ACP:NAD+ oxidoreductase (A-specific) (rxn05436_c0), EC 1.3.1.0
   10-methyl-trans-dodec-2-enoyl-ACP + NADH + H+ → 10-methyl-dodecanoyl-ACP + NAD  (cytosol)

228. Phosphatidylserine decarboxylase (n-C18:1) (rxn09203_c0), EC 4.1.1.65
   phosphatidylserine dioctadec-11-enoyl + 2 H+ → phosphatidylethanolamine dioctadec-11-enoyl + CO2  (cytosol)

229. 5-methyl-3-oxo-hexanoyl-ACP:NADP+ oxidoreductase (rxn05385_c0), EC 1.1.1.0
   5-methyl-3-oxo-hexanoyl-ACP + NADPH + H+ ⇌ 5-methyl-3-hydroxy-hexanoyl-ACP + NADP  (cytosol)

230. L-Lactate dehydrogenase (ubiquinone) (rxn08792_c0), EC 1.1.2.3
   L-Lactate + Ubiquinone-8 → Pyruvate + Ubiquinol-8  (cytosol)

231. enterochelin synthase (rxn13827_c0)
   3 (2,3-Dihydroxybenzoyl)adenylate + 3 (L-Seryl)adenylate ⇌ Enterobactin + 6 AMP + 9 H+  (cytosol)

232. 6-methyl-trans-hept-2-enoyl-ACP:NAD+ oxidoreductase (A-specific) (rxn05446_c0), EC 1.3.1.0
   6-methyl-trans-hept-2-enoyl-ACP + NADH + H+ → 6-methyl-heptanoyl-ACP + NAD  (cytosol)

233. 3-hydroxyacyl-[acyl-carrier-protein] dehydratase (n-C12:1) (rxn07976_c0), EC 4.2.1.61
   (R)-3-hydroxy-cis-dodec-5-enoyl-[acyl-carrier protein] ⇌ trans-3-cis-5-dodecenoyl-[acyl-carrier protein] + H2O  (cytosol)

234. Lumped Chlorophyllide A Synthesis (rxn34012_c0), EC 1.3.3.3, 1.3.3.4, 4.1.1.37
   3.5 O2 + 2 H+ + Hydroxymethylbilane ⇌ 6 H2O + 6 CO2 + Protoporphyrin  (cytosol)

235. Ferrochelatase, mitochondrial (rxn12990_c0)
   Protoporphyrin ⇌ Heme  (cytosol)

236. glycoprotein-phosphatidylinositol phosphatidohydrolase (rxn07123_c0), EC 3.1.4.50
   H2O ⇌ 1,2-diacyl-sn-glycerol 3-phosphate  (cytosol)

237. 11-methyl-3-oxo-dodecanoyl-ACP:NADP+ oxidoreductase (rxn05397_c0), EC 1.1.1.0
   11-methyl-3-oxo-dodecanoyl-ACP + NADPH + H+ ⇌ NADP + 11-methyl-3-hydroxy-dodecanoyl-ACP  (cytosol)

238. 11-methyl-3-hydroxy-dodecanoyl-ACP hydro-lyase (rxn05398_c0), EC 4.2.1.0
   11-methyl-3-hydroxy-dodecanoyl-ACP ⇌ 11-methyl-trans-dodec-2-enoyl-ACP + H2O  (cytosol)

239. 11-methyl-trans-dodec-2-enoyl-ACP:NAD+ oxidoreductase (A-specific) (rxn05442_c0), EC 1.3.1.0
   NADH + H+ + 11-methyl-trans-dodec-2-enoyl-ACP → 11-methyl-dodecanoyl-ACP + NAD  (cytosol)

240. isotetradecanoyl-Phosphatidylglycerophosphate phosphohydrolase (rxn10267_c0), EC 3.1.3.27
   Diisotetradecanoylphosphatidylglycerophosphate + H2O → Diisotetradecanoylphosphatidylglycerol + Phosphate + H+  (cytosol)

241. FACOAL170(anteiso) (rxn05251_c0), EC 6.2.1.3
   fa12 + ATP + CoA → fa12coa + PPi + AMP  (cytosol)

242. N-Acetyl-D-glucosamine(anhydrous)N-Acetylmuramyl-tetrapeptide beta -1,4-N-acetylglucosaminidase (rxn08078_c0)
   N-Acetyl-D-glucosamine(anhydrous)N-Acetylmuramyl-tetrapeptide + H2O ⇌ N-Acetyl-D-glucosamine + 1,6-anhydrous-N-Acetylmuramyl-tetrapeptide  (cytosol)

243. 12-methyl-trans-tridec-2-enoyl-ACP:NAD+ oxidoreductase (A-specific) (rxn05449_c0), EC 1.3.1.0
   12-methyl-trans-tridec-2-enoyl-ACP + NADH + H+ → 12-methyl-tridecanoyl-ACP + NAD  (cytosol)

244. riboflavin synthase alpha chain (rxn11279_c0)
   5-Amino-6--5-phosphoribitylaminouracil + 4--1-D-Ribitylamino-5-aminouracil ⇌ Phosphate + 2 6-7-Dimethyl-8--1-D-ribityllumazine  (cytosol)

245. isohexadecanoyl-phosphatidylserine decarboxylase (rxn10237_c0), EC 4.1.1.65
   Diisohexadecanoylphosphatidylserine + 2 H+ → Diisohexadecanoylphosphatidylethanolamine + CO2  (cytosol)

246. 3-hydroxyacyl-[acyl-carrier-protein] dehydratase (n-C18:1) (rxn07980_c0), EC 4.2.1.61
   (R)-3-hydroxy-cis-vacc-11-enoyl-[acyl-carrier protein] ⇌ trans-3-cis-11-vacceoyl-[acyl-carrier protein] + H2O  (cytosol)

247. Nucleic_acid_synthesis_c (rxn31599_c0)
   Nucleic_acids → 0.246 ATP + 0.239 GTP + 0.259 CTP + 0.258 UTP + 0.254 dATP + 0.246 dGTP + 0.268 dCTP + 0.259 TTP  (cytosol)

248. anteisoheptadecanoyl-phosphatidate cytidylyltransferase (rxn10221_c0), EC 2.7.7.41
   1,2-dianteisoheptadecanoyl-sn-glycerol 3-phosphate + CTP → CDP-1,2-dianteisoheptadecanoylglycerol + PPi + H+  (cytosol)

249. CDP-diacylglycerol synthetase (n-C16:1) (rxn08310_c0), EC 2.7.7.41
   1,2-dihexadec-9-enoyl-sn-glycerol 3-phosphate + CTP → CDP-1,2-dihexadec-9-enoylglycerol + PPi + H+  (cytosol)

250. isoheptadecanoyl-phosphatidate cytidylyltransferase (rxn10220_c0), EC 2.7.7.41
   1,2-diisoheptadecanoyl-sn-glycerol 3-phosphate + CTP → PPi + H+ + CDP-1,2-diisoheptadecanoylglycerol  (cytosol)

251. anteisopentadecanoyl-phosphatidate cytidylyltransferase (rxn10224_c0), EC 2.7.7.41
   1,2-dianteisopentadecanoyl-sn-glycerol 3-phosphate + CTP → CDP-1,2-dianteisopentadecanoylglycerol + PPi + H+  (cytosol)

252. isohexadecanoyl-phosphatidate cytidylyltransferase (rxn10225_c0), EC 2.7.7.41
   1,2-diisohexadecanoyl-sn-glycerol 3-phosphate + CTP ⇌ CDP-1,2-diisohexadecanoylglycerol + PPi + H+  (cytosol)

253. CDP-diacylglycerol synthetase (n-C14:0) (rxn08307_c0), EC 2.7.7.41
   1,2-ditetradecanoyl-sn-glycerol 3-phosphate + CTP → CDP-1,2-ditetradecanoylglycerol + PPi + H+  (cytosol)

254. CDP-diacylglycerol synthetase (n-C14:1) (rxn08308_c0), EC 2.7.7.41
   1,2-ditetradec-7-enoyl-sn-glycerol 3-phosphate + CTP → CDP-1,2-ditetradec-7-enoylglycerol + PPi + H+  (cytosol)

255. CDP-diacylglycerol synthetase (n-C16:0) (rxn08309_c0), EC 2.7.7.41
   1,2-dihexadecanoyl-sn-glycerol 3-phosphate + CTP → PPi + H+ + CDP-1,2-dihexadecanoylglycerol  (cytosol)

256. isotetradecanoyl-phosphatidate cytidylyltransferase (rxn10222_c0), EC 2.7.7.41
   1,2-diisotetradecanoyl-sn-glycerol 3-phosphate + CTP → PPi + H+ + CDP-1,2-diisotetradecanoylglycerol  (cytosol)

257. guanylate kinase (GMP:dATP) (rxn09562_c0)
   dATP + GMP + H+ ⇌ GDP + dADP  (cytosol)

258. DNA synthesis (rxn05294_c0)
   0.884 dATP + 0.6692 dGTP + 0.6684 dCTP + 0.8807 TTP ⇌ DNA + 3.1023 PPi  (cytosol)

259. DNA biosynthesis (rxn11296_c0)
   337.2 ATP + 17.7 dCMP + 32.3 dAMP + 17.7 dGMP + 32.3 dTMP ⇌ 337.2 ADP + 337.2 Phosphate + 100 DNA  (cytosol)

260. NAD kinase (dTTP) (rxn10060_c0), EC 2.7.1.23
   TTP + NAD → dTDP + NADP + H+  (cytosol)

261. Nucleoside triphosphate pyrophosphorylase (dttp) (rxn09014_c0), EC 3.6.1.-
   H2O + TTP → PPi + 2 H+ + dTMP  (cytosol)

262. polyphosphate kinase (rxn09176_c0), EC 2.7.4.1
   ATP + Phosphate → ADP + PPi  (cytosol)

263. Undecaprenyl-diphospho-N-acetylmuramoyl-(N-acetylglucosamine)- (rxn03409_c0), EC 6.3.1.2
   ATP + NH3 + Undecaprenyl-diphospho-N-acetylmuramoyl--N-acetylglucosamine-L-ala-D-glu-meso-2-6-diaminopimeloyl-D-ala-D-ala → Undecaprenyl-diphospho-N-acetylmuramoyl-(N-acetylglucosamine)-L-alanyl-D-glutaminyl-meso-2,6-diaminopimeloyl-D-alanyl-D-alanine + ADP + Phosphate + H+  (cytosol)

264. 12-methyl-3-oxo-tridecanoyl-ACP:NADP+ oxidoreductase (rxn05426_c0), EC 1.1.1.0
   12-methyl-3-oxo-tridecanoyl-ACP + NADPH + H+ ⇌ 12-methyl-3-hydroxy-tridecanoyl-ACP + NADP  (cytosol)

265. Undecaprenyl-diphospho-N-acetylmuramoyl-(N-acetylglucosamine)- (rxn03406_c0), EC 6.3.1.2
   Undecaprenyl-diphospho-N-acetylmuramoyl-(N-acetylglucosamine)-L-alanyl-D-glutamyl-L-lysyl-D-alanyl-D-alanine + ATP + NH3 → Undecaprenyl-diphospho-N-acetylmuramoyl-(N-acetylglucosamine)-L-alanyl-D-glutaminyl-L-lysyl-D-alanyl-D-alanine + ADP + Phosphate + H+  (cytosol)

266. aldehyde dehydrogenase (aminoacetaldehyde, NAD) (rxn05735_c0)
   Aminoacetaldehyde + H2O + NAD → NADH + Glycine + 2 H+  (cytosol)

267. 2enoyl-acp reductase (c14:0) (rxn12309_c0)
   NADH + (2E)-Tetradecenoyl-CoA ⇌ NAD + Myristoyl-ACP  (cytosol)

268. 1-tetradecanoyl-sn-glycerol 3-phosphate O-acyltransferase (n-C14:0) (rxn08084_c0), EC 2.3.1.51
   1-tetradecanoyl-sn-glycerol 3-phosphate + H+ + Myristoyl-ACP → 1,2-ditetradecanoyl-sn-glycerol 3-phosphate + ACP  (cytosol)

269. Ferredoxin:NADP+ oxidoreductase (rxn05937_c0), EC 1.18.1.2
   Reducedferredoxin + NADP + H+ ⇌ Oxidizedferredoxin + NADPH  (cytosol)

270. Ferredoxin:NADP+ oxidoreductase (rxn14159_c0), EC 1.18.1.2
   NADPH + 2 Oxidizedferredoxin → NADP + H+ + 2 Reducedferredoxin  (cytosol)

271. 3-(indol-3-yl)pyruvate:ferredoxin oxidoreductase (rxn07193_c0), EC 1.2.7.8
   Indolepyruvate + CoA + Oxidizedferredoxin ⇌ S-2-(Indol-3-yl)acetyl-CoA + CO2 + Reducedferredoxin  (cytosol)

272. (S)-2-methylbutanoyl-CoA:acceptor 2,3-oxidoreductase (rxn02270_c0), EC 1.3.99.12
   Tiglyl-CoA + FADH2 → 2-Methylbutyryl-CoA + FAD + H+  (cytosol)

273. (S)-2-methylbutanoyl-CoA:oxygen 2,3-oxidoreductase (rxn02268_c0), EC 1.3.99.2
   O2 + 2 2-Methylbutyryl-CoA ⇌ 2 H2O + 2 Tiglyl-CoA  (cytosol)

274. biotin-carboxyl-carrier-protein:carbon-dioxide ligase (ADP-forming) (rxn06672_c0), EC 6.3.4.14
   Carboxybiotin-carboxyl-carrier protein + ADP + Phosphate + H+ → ATP + H2CO3 + Holo-[carboxylase]  (cytosol)

275. biotin-carboxyl-carrier-protein:carbon-dioxide ligase (ADP-forming) (rxn31681_c0), EC 6.3.4.14
   ATP + H2CO3 + Holo-[carboxylase] → 3 ADP + Phosphate + Carboxybiotin-carboxyl-carrier protein  (cytosol)